Murein Biosynthesis in Pseudomonas putida KT2440
Subsystem of iJNP4SB_ME_simplified (SBGlab/PET2PHA), a genome-scale metabolic model of Pseudomonas putida KT2440. It holds 15 reactions and 8 genes.
The model file names no subsystems; reactions are grouped by the subsystem or pathway that their identifiers have in BiGG, VMH, KEGG or MetaCyc, so a group may be only a fragment of its pathway.

reaction | equation | compartment | EC | gene rule | PMID
MPTG: murein polymerizing transglycosylase | 2 Undecaprenyl diphospho N acetylmuramoyl N acetylglucosamine L ala D glu meso 2 6 diaminopimeloyl D ala D ala [cytosol] => 2 H [cytosol] + 2 Undecaprenyl_diphosphate [cytosol] + two linked disacharide pentapeptide murein units uncrosslinked middle of chain [periplasm] | several | - | PP_0572 or PP_4683 or PP_5084 | -
MCTP1App: murein crosslinking transpeptidase 1A A2pm D ala periplasm | two linked disacharide pentapeptide murein units uncrosslinked middle of chain => D_Alanine + two disacharide linked murein units pentapeptide crosslinked tetrapeptide A2pm D ala middle of chain | periplasm | - | PP_5084 or PP_4683 or PP_3741 or PP_4807 or PP_1331 | -
MDDCP1pp: murein D D carboxypeptidase murein5px4p periplasm | H2O + two disacharide linked murein units pentapeptide crosslinked tetrapeptide A2pm D ala middle of chain => D_Alanine + two disacharide linked murein units tetrapeptide corsslinked tetrapeptide A2pm D ala middle of chain | periplasm | 3.4.16.4 | PP_4803 or PP_2098 | -
MLDCP1App: murein L D carboxypeptidase murein5px4p periplasm | H2O + two disacharide linked murein units pentapeptide crosslinked tetrapeptide A2pm D ala middle of chain => D Alanyl D alanine + two disacharide linked murein units tripeptide crosslinked tetrapeptide A2pm D ala middle of chain | periplasm | 3.4.17.13 | - | -
MCTP1Bpp: murein crosslinking transpeptidase 1B A2pm A2pm periplasm | two linked disacharide pentapeptide murein units uncrosslinked middle of chain => D Alanyl D alanine + two disacharide linked murein units pentapeptide corsslinked tripeptide A2pm A2pm middle of chain | periplasm | - | PP_5084 or PP_4683 | -
MLDCP3App: murein L D carboxypeptidase murein5px3p periplasm | H2O + two disacharide linked murein units pentapeptide corsslinked tripeptide A2pm A2pm middle of chain => D Alanyl D alanine + two disacharide linked murein units tripeptide crosslinked tripeptide A2pm A2pm middle of chain | periplasm | 3.4.17.13 | - | -
MDDCP3pp: murein D D carboxypeptidase murein5p5p periplasm | H2O + two linked disacharide pentapeptide murein units uncrosslinked middle of chain => D_Alanine + two linked disacharide pentapeptide and tetrapeptide murein units uncrosslinked middle of chain | periplasm | 3.4.16.4 | PP_2098 or PP_4803 | -
MDDCP4pp: murein D D carboxypeptidase murein5p4p periplasm | H2O + two linked disacharide pentapeptide and tetrapeptide murein units uncrosslinked middle of chain => D_Alanine + two linked disacharide tetrapeptide murein units uncrosslinked middle of chain | periplasm | 3.4.16.4 | PP_4803 or PP_2098 | -
MLDCP1Bpp: murein L D carboxypeptidase murein4p4p periplasm | H2O + two linked disacharide tetrapeptide murein units uncrosslinked middle of chain => D_Alanine + two linked disacharide tetrapeptide and tripeptide murein units uncrosslinked middle of chain | periplasm | 3.4.17.13 | - | -
MLDCP2Bpp: murein L D carboxypeptidase murein4p3p periplasm | H2O + two linked disacharide tetrapeptide and tripeptide murein units uncrosslinked middle of chain => D_Alanine + two linked disacharide tripeptide murein units uncrosslinked middle of chain | periplasm | 3.4.17.13 | - | -
MLDCP2App: murein L D carboxypeptidase murein5p5p periplasm | H2O + two linked disacharide pentapeptide murein units uncrosslinked middle of chain => D Alanyl D alanine + two linked disacharide pentapeptide and tripeptide murein units uncrosslinked middle of chain | periplasm | 3.4.17.13 | - | -
MDDCP5pp: murein D D carboxypeptidase murein5p3p periplasm | H2O + two linked disacharide pentapeptide and tripeptide murein units uncrosslinked middle of chain => D_Alanine + two linked disacharide tetrapeptide and tripeptide murein units uncrosslinked middle of chain | periplasm | 3.4.16.4 | PP_2098 or PP_4803 | -
MPTG2: murein polymerizing transglycosylase 2 three linked units | two linked disacharide pentapeptide murein units uncrosslinked middle of chain [periplasm] + Undecaprenyl diphospho N acetylmuramoyl N acetylglucosamine L ala D glu meso 2 6 diaminopimeloyl D ala D ala [cytosol] => H [cytosol] + Undecaprenyl_diphosphate [cytosol] + three linked disacharide pentapeptide murein units uncrosslinked middle of chain [periplasm] | several | - | PP_5084 or PP_4683 or PP_0572 | -
MCTP2App: murein crosslinking transpeptidase 1A A2pm D ala periplasm | three linked disacharide pentapeptide murein units uncrosslinked middle of chain => 2 D_Alanine + three disacharide linked murein units pentapeptide crosslinked tetrapeptide A2pm D ala tetrapeptide corsslinked tetrapeptide A2pm D ala middle of chain | periplasm | - | PP_1331 or PP_5084 or PP_3741 or PP_4683 | -
MDDCP2pp: murein D D carboxypeptidase murein5px4px4p periplasm | H2O + three disacharide linked murein units pentapeptide crosslinked tetrapeptide A2pm D ala tetrapeptide corsslinked tetrapeptide A2pm D ala middle of chain => D_Alanine + three disacharide linked murein units tetrapeptide crosslinked tetrapeptide A2pm D ala tetrapeptide corsslinked tetrapeptide A2pm D ala middle of chain | periplasm | 3.4.16.4 | PP_2098 or PP_4803 | -

Genes: PP_5084, PP_4683, PP_3741, PP_4807, PP_1331, PP_4803, PP_2098, PP_0572